# Exopolysaccharide biosynthesis - Psychrobacter sp. P11G5
KEGG pathway psyg00543
Organism: Psychrobacter sp. P11G5 (Prokaryotes > Bacteria > other Gammaproteobacteria > Psychrobacter)
The steps and any description are KEGG's general ones. This genome's genes are matched to them by orthology.
Class: Metabolism > Glycan biosynthesis and metabolism

Extracellular polysaccharides or exopolysaccharides (EPS) are diverse macromolecules synthesized by microorganisms and secreted into the surrounding environment. Major parts of biofilms for bacterial communities are formed by exopolysaccharides, such as colonic acid, alginate, Psl polysaccharide, poly-N-acetyl-glucosamine and vibrio polysaccharide. Other examples of EPSs include amylovoran and stewartan in plant-pathogenic bacteria, as well as industrially used xanthan.

Genes:
AK825_06720: serine acetyltransferase [K00640; EC 2.3.1.30]
